Ribosome - Bifidobacterium longum BXY01
KEGG pathway blx03010
Organism: Bifidobacterium longum BXY01 (Prokaryotes > Bacteria > Actinomycetota > Bifidobacterium)
Derived from the reference map by orthology, which does not show that the pathway is active here.
Class: Genetic Information Processing > Translation

Genes
* GS08_03720: 30S ribosomal protein S1 [K02945]
* GS08_05740: 30S ribosomal protein S2 [K02967]
* GS08_09065: 30S ribosomal protein S3 [K02982]
* GS08_04455: 30S ribosomal protein S4 [K02986]
* GS08_09010: 30S ribosomal protein S5 [K02988]
* GS08_01260: 30S ribosomal protein S6 [K02990]
* GS08_03095: 30S ribosomal protein S7 [K02992]
* GS08_09025: 30S ribosomal protein S8 [K02994]
* GS08_09130: 30S ribosomal protein S9 [K02996]
* GS08_09100: 30S ribosomal protein S10 [K02946]
* GS08_08970: 30S ribosomal protein S11 [K02948]
* GS08_03090: 30S ribosomal protein S12 [K02950]
* GS08_08975: 30S ribosomal protein S13 [K02952]
* rpsN (GS08_09030): 30S ribosomal protein S14 [K02954]
* GS08_09300: 30S ribosomal protein S15 [K02956]
* GS08_01880: 30S ribosomal protein S16 [K02959]
* GS08_09050: 30S ribosomal protein S17 [K02961]
* GS08_01270: 30S ribosomal protein S18 [K02963]
* GS08_09075: 30S ribosomal protein S19 [K02965]
* GS08_04670: 30S ribosomal protein S20 [K02968]
* GS08_09445: 50S ribosomal protein L1 [K02863]
* GS08_09080: 50S ribosomal protein L2 [K02886]
* GS08_09095: 50S ribosomal protein L3 [K02906]
* GS08_09090: 50S ribosomal protein L4 [K02926]
* GS08_09035: 50S ribosomal protein L5 [K02931]
* GS08_09020: 50S ribosomal protein L6 [K02933]
* GS08_09275: 50S ribosomal protein L7 [K02935]
* GS08_01275: 50S ribosomal protein L9 [K02939]
* GS08_09280: 50S ribosomal protein L10 [K02864]
* GS08_09450: 50S ribosomal protein L11 [K02867]
* GS08_09135: 50S ribosomal protein L13 [K02871]
* GS08_09045: 50S ribosomal protein L14 [K02874]
* GS08_09000: 50S ribosomal protein L15 [K02876]
* GS08_09060: 50S ribosomal protein L16 [K02878]
* GS08_08960: 50S ribosomal protein L17 [K02879]
* GS08_09015: 50S ribosomal protein L18 [K02881]
* GS08_02075: 50S ribosomal protein L19 [K02884]
* GS08_06405: 50S ribosomal protein L20 [K02887]
* GS08_09490: 50S ribosomal protein L21 [K02888]
* GS08_09070: 50S ribosomal protein L22 [K02890]
* GS08_09085: 50S ribosomal protein L23 [K02892]
* GS08_09040: 50S ribosomal protein L24 [K02895]
* GS08_04650: 50S ribosomal protein L25 [K02897]
* GS08_09485: 50S ribosomal protein L27 [K02899]
* GS08_01665: 50S ribosomal protein L28 [K02902]
* GS08_09055: 50S ribosomal protein L29 [K02904]
* GS08_09005: 50S ribosomal protein L30 [K02907]
* GS08_08225: 50S ribosomal protein L31 [K02909]
* GS08_01965: 50S ribosomal protein L32 [K02911]
* GS08_09200: 50S ribosomal protein L33 [K02913]
* GS08_10590: 50S ribosomal protein L34 [K02914]
* GS08_06410: 50S ribosomal protein L35 [K02916]
* rpmJ (GS08_08980): 50S ribosomal protein L36 [K02919]
* GS08_06940: 16S ribosomal RNA [K01977]
* GS08_09440: 16S ribosomal RNA [K01977]
* GS08_10295: 16S ribosomal RNA [K01977]
* GS08_06935: 23S ribosomal RNA [K01980]
* GS08_09435: 23S ribosomal RNA [K01980]
* GS08_10290: 23S ribosomal RNA [K01980]
* GS08_06930: 5S ribosomal RNA [K01985]
* GS08_09430: 5S ribosomal RNA [K01985]
* GS08_10285: 5S ribosomal RNA [K01985]
